Mergem of model_cgriseus translated to metanetx (mergem v1.1.0) (natJimenez/eukaryo_methods): Cyanoamino acid metabolism
Organism: an organism or community that the file does not name
15 reactions and 7 genes.
The model file names no subsystems; reactions are grouped by the subsystem or pathway that their identifiers have in BiGG, VMH, KEGG or MetaCyc, so a group may be only a fragment of its pathway.

reaction | equation | compartment | EC | gene rule | PMID
Lotaustralin + H2O <=> (2R)-2-Hydroxy-2-methylbutanenitrile + beta-D-Glucose | Lotaustralin + H2O <=> beta-D-Glucose + (2R)-2-Hydroxy-2-methylbutanenitrile | cytoplasmic | 3.2.1.21 | EGW14111_1 or EGV98875_1 or EGW04314_1 or EGV98978_1 | -
Linamarin + H2O <=> Acetone cyanohydrin + beta-D-Glucose | Linamarin + H2O <=> beta-D-Glucose + Acetone cyanohydrin | cytoplasmic | 3.2.1.21 | EGW04314_1 or EGW14111_1 or EGV98875_1 or EGV98978_1 | -
Dhurrin + H2O <=> (S)-4-Hydroxymandelonitrile + beta-D-Glucose | H2O + Dhurrin <=> beta-D-Glucose + (S)-4-Hydroxymandelonitrile | cytoplasmic | 3.2.1.21 | EGV98978_1 or EGW14111_1 or EGV98875_1 or EGW04314_1 | -
Prunasin + H2O <=> Mandelonitrile + D-Glucose | Prunasin + H2O <=> D-Glucose + Mandelonitrile | cytoplasmic | 3.2.1.118, 3.2.1.21 | EGV98875_1 or EGV98978_1 or EGW14111_1 or EGW04314_1 | -
Prunasin + D-Glucose <=> Amygdalin + H2O | D-Glucose + Prunasin <=> Amygdalin + H2O | cytoplasmic | 3.2.1.117, 3.2.1.21 | EGW14111_1 or EGW04314_1 or EGV98875_1 or EGV98978_1 | -
Prunasin + H2O <=> Mandelonitrile + D-Glucose | Prunasin + H2O <=> Mandelonitrile + D-Glucose | extracellular | 3.2.1.21 | EGV98978_1 or EGW14111_1 or EGV98875_1 or EGW04314_1 | -
Prunasin + D-Glucose <=> Amygdalin + H2O | Prunasin + D-Glucose <=> Amygdalin + H2O | extracellular | 3.2.1.21 | EGV98978_1 or EGW04314_1 or EGW14111_1 or EGV98875_1 | -
Dhurrin + H2O <=> (S)-4-Hydroxymandelonitrile + beta-D-Glucose | H2O + Dhurrin <=> (S)-4-Hydroxymandelonitrile + beta-D-Glucose | extracellular | 3.2.1.21 | EGW04314_1 or EGV98875_1 or EGW14111_1 or EGV98978_1 | -
Linamarin + H2O <=> Acetone cyanohydrin + beta-D-Glucose | Linamarin + H2O <=> beta-D-Glucose + Acetone cyanohydrin | extracellular | 3.2.1.21 | EGV98875_1 or EGV98978_1 or EGW14111_1 or EGW04314_1 | -
Lotaustralin + H2O <=> (2R)-2-Hydroxy-2-methylbutanenitrile + beta-D-Glucose | Lotaustralin + H2O <=> (2R)-2-Hydroxy-2-methylbutanenitrile + beta-D-Glucose | extracellular | 3.2.1.21 | EGV98875_1 or EGV98978_1 or EGW04314_1 or EGW14111_1 | -
(E)-Phenylacetaldoxime <=> (Z)-Phenylacetaldehyde oxime | (E)-Phenylacetaldoxime <=> (Z)-Phenylacetaldehyde oxime | cytoplasmic | 1.14.14.44 | - | -
(E)-2-Methylpropanal oxime <=> (Z)-2-Methylpropanal oxime | (E)-2-Methylpropanal oxime <=> (Z)-2-Methylpropanal oxime | cytoplasmic | 1.14.14.41 | - | -
3-Aminopropiononitrile + L-Glutamate <=> gamma-Glutamyl-beta-aminopropiononitrile + H2O | 3-Aminopropiononitrile + L-Glutamate <=> gamma-Glutamyl-beta-aminopropiononitrile + H2O | cytoplasmic | 2.3.2.2 | EGW12149_1 or EGW02763_1 or EGW12148_1 | -
3-Cyano-L-alanine + L-Glutamate <=> gamma-Glutamyl-beta-cyanoalanine + H2O | L-Glutamate + 3-Cyano-L-alanine <=> H2O + gamma-Glutamyl-beta-cyanoalanine | cytoplasmic | 2.3.2.2 | EGW12148_1 or EGW02763_1 or EGW12149_1 | -
(E)-2-Methylbutanal oxime <=> (Z)-2-Methylbutanal oxime | (E)-2-Methylbutanal oxime <=> (Z)-2-Methylbutanal oxime | cytoplasmic | 1.14.14.41 | - | -